One subsystem of output (mishakula-group/BioEMMA_article), a genome-scale metabolic model of an organism or community that the file does not name: 6 reactions and 1 gene.

1. cis-1,2-dihydrobenzene-1,2-diol:NAD+ oxidoreductase, EC 1.3.1.19
   NAD + cis-Benzeneglycol <=> H+ + NADH + Catechol  (cytosol)
   Genes: BJKHBEAE_01163

2. Toluene-cis-1,2-dihydrodiol:NAD+ oxidoreductase, EC 1.3.1.19
   NAD + Toluene-cis-dihydrodiol <=> H+ + NADH + 3-Methylcatechol  (cytosol)
   Genes: BJKHBEAE_01163

3. rxn03655, EC 1.3.1.19
   NAD + Styrene cis-glycol <=> H+ + NADH + 3-Vinylcatechol  (cytosol)
   Genes: BJKHBEAE_01163

4. cis-1,2-dihydrobenzene-1,2-diol:NAD+ oxidoreductase, EC 1.3.1.19
   NAD + 3,4,6-Trichloro-cis-1,2-dihydroxycyclohexa-3,5-diene => H+ + NADH + 3,4,6-Trichlorocatechol  (cytosol)
   Genes: BJKHBEAE_01163

5. cis-1,2-dihydrobenzene-1,2-diol:NAD+ oxidoreductase, EC 1.3.1.19
   NAD + 3-Chloro-cis-1,2-dihydroxycyclohexa-3,5-diene <=> H+ + NADH + 3-Chlorocatechol  (cytosol)
   Genes: BJKHBEAE_01163

6. 1,2-dihydrophthalic acid:NAD+ oxidoreductase, EC 1.3.1.19
   NAD + 1,2-Dihydrophthalic acid => H+ + NADH + Phthalate  (cytosol)
   Genes: BJKHBEAE_01163

Subsystem: benzene degradation